C5-Branched dibasic acid metabolism in Clostridium difficile BI1
Subsystem of Path2Models BMID000000142160, a genome-scale metabolic model of Clostridium difficile BI1. It holds 4 reactions and 4 genes.
The model assigns no subsystems; reactions are grouped by the KEGG pathway of their KEGG reaction, so a group may be only a fragment of its pathway. Arrows are two-way because the pipeline did not curate directions.

- H2O + citraconate(2-) ⇌ D-erythro-3-methylmalate(2-) in the intracellular. R03898 (EC 4.2.1.35), encoded by CDBI1_04430 or CDBI1_04435. KEGG R03898.
- NADH(2-) + CO(2) + 2-oxobutanoate ⇌ D-erythro-3-methylmalate(2-) + NAD(+) in the intracellular. (2R,3S)-3-methylmalate:NAD+ oxidoreductase (EC 1.1.1.85, 1.1.1.n5), encoded by CDBI1_04440. KEGG R00994.
- H2O + citraconate(2-) ⇌ D-citramalate(2-) in the intracellular. (R)-2-Methylmalate hydro-lyase (EC 4.2.1.35), encoded by CDBI1_04430 or CDBI1_04435. KEGG R03896.
- H(+) + 2 pyruvate ⇌ CO(2) + 2-acetyllactate in the intracellular. pyruvate:pyruvate acetaldehydetransferase (decarboxylating) (EC 2.2.1.6, 4.1.3.18), encoded by CDBI1_07350. KEGG R00006, R00226.